One subsystem of Frigoribacterium sp. Leaf8 (dtriadis/ModelSEEDpy), a genome-scale metabolic model of Frigoribacterium sp. Leaf8: 5 reactions and 3 genes.
The model file names no subsystems; reactions are grouped by the subsystem or pathway that their identifiers have in BiGG, VMH, KEGG or MetaCyc, so a group may be only a fragment of its pathway.

1. sn-Glycero-3-phosphocholine glycerophosphohydrolase, EC 3.1.4.2, 3.1.4.46
   H2O + Glycerophosphocholine => H+ + Glycerol-3-phosphate + Choline  (cytosol)
   Genes: ASL10_RS05295

2. sn-Glycerol-3-phosphate:NADP+ 2-oxidoreductase, EC 1.1.1.94
   NADP + Glycerol-3-phosphate <=> NADPH + H+ + Glycerone-phosphate  (cytosol)
   Genes: ASL10_RS08105

3. sn-Glycerol-3-phosphate:NAD+ 2-oxidoreductase, EC 1.1.1.8, 1.1.1.94
   NAD + Glycerol-3-phosphate <=> NADH + H+ + Glycerone-phosphate  (cytosol)
   Genes: ASL10_RS08105

4. CTP:sn-glycerol-3-phosphate cytidylyltransferase, EC 2.7.7.39
   CTP + Glycerol-3-phosphate => PPi + CDPglycerol  (cytosol)
   Genes: ASL10_RS05470

5. sn-Glycero-3-phosphoethanolamine glycerophosphohydrolase, EC 3.1.4.2, 3.1.4.46
   H2O + Glycerophosphoethanolamine => H+ + Glycerol-3-phosphate + Aminoethanol  (cytosol)
   Genes: ASL10_RS05295

Genes: ASL10_RS08105, ASL10_RS05295, ASL10_RS05470

Subsystem: Glycerophospholipid metabolism